SRR9205807.asm1 (Gibbons-Lab/2021_microbiome_course_data): Purine metabolism
Organism: an organism or community that the file does not name
8 reactions and 5 genes.
The model file names no subsystems; reactions are grouped by the subsystem or pathway that their identifiers have in BiGG, VMH, KEGG or MetaCyc, so a group may be only a fragment of its pathway.

reaction | equation | compartment | EC | gene rule | PMID
DGTP:pyruvate 2-O-phosphotransferase, cytosol | DGDP + H+ + Phosphoenolpyruvate -> DGTP + Pyruvate | cytosol | 2.7.1.40 | k141_9_57 | -
Allantoin transport in via proton symport | Allantoin [extracellular space] + H+ [extracellular space] -> Allantoin [cytosol] + H+ [cytosol] | several | - | - | -
AP3S | ADP + ATP + 4 H+ -> P1,P3-Bis(5-adenosyl) triphosphate + Diphosphate | cytosol | - | k141_33_217 | -
TPHAP | H2O + P1,P3-Bis(5-adenosyl) triphosphate -> ADP + AMP + 5 H+ | cytosol | - | - | -
Deoxyguanosine kinase | ATP + Deoxyguanosine -> ADP + DGMP + H+ | cytosol | 2.7.1.113, 2.7.1.145, 2.7.1.74 | k141_58_161 or k141_9_38 | -
GDPDPKE | ATP + GTP + 6 H+ -> AMP + PppGpp | cytosol | - | k141_58_195 | -
PPGPPDPE | H2O + PppGpp -> GTP + 7 H+ + Diphosphate | cytosol | - | k141_58_195 | -
DATP:pyruvate O2-phosphotransferase Purine metabolism EC:2.7.1.40 | DADP + H+ + Phosphoenolpyruvate -> DATP + Pyruvate | cytosol | 2.7.1.40 | k141_9_57 | -

Genes: k141_9_57, k141_33_217, k141_58_161, k141_9_38, k141_58_195